# Styrene degradation - Idiomarina loihiensis L2TR
KEGG pathway ilo00643
Organism: Idiomarina loihiensis L2TR (Prokaryotes > Bacteria > other Gammaproteobacteria > Idiomarina)
Projected from a reference pathway through KEGG orthologs, so not all of it need apply to this organism.
Class: Metabolism > Xenobiotics biodegradation and metabolism

Reactions:
* Homogentisate => 4-Maleylacetoacetate. Homogentisate + Oxygen <=> 4-Maleylacetoacetate (R02519, EC 1.13.11.5). Catalysed by homogentisate 1,2-dioxygenase: hmgA (IL0721).
* 4-Maleylacetoacetate <=> 4-Fumarylacetoacetate (R03181, EC 5.2.1.2). Catalysed by maleylacetoacetate isomerase: IL0719.
* 4-Fumarylacetoacetate => Fumarate + Acetoacetate. Acetoacetate + Fumarate <=> 4-Fumarylacetoacetate + H2O (R01364, EC 3.7.1.2). Catalysed by fumarylacetoacetate (FAA) hydrolase: IL0720.
